One subsystem of SRR9206466.asm1 (Gibbons-Lab/2021_microbiome_course_data), a genome-scale metabolic model of an organism or community that the file does not name: 47 reactions and 20 genes.
The model file names no subsystems; reactions are grouped by the subsystem or pathway that their identifiers have in BiGG, VMH, KEGG or MetaCyc, so a group may be only a fragment of its pathway.

reaction | equation | compartment | EC | gene rule | PMID
Adenylate kinase (Inorganic triphosphate) | AMP + Inorganic triphosphate <-> ADP + Diphosphate | cytosol | 2.7.4.3 | k141_951_89 | -
Adenylate kinase (Inorganic triphosphate) | AMP + Inorganic triphosphate <-> ADP + Diphosphate | cytosol | - | k141_951_89 | -
NCAIR synthetase and NCAIR mutase | 5-amino-1-(5-phospho-D-ribosyl)imidazole + ATP + Bicarbonate -> 5-amino-1-(5-phospho-D-ribosyl)imidazole-4-carboxylate + ADP + H+ + Phosphate | cytosol | - | k141_346_21 and k141_346_22 | -
Aspartate carbamoyltransferase | L-Aspartate + Carbamoyl phosphate -> N-Carbamoyl-L-aspartate + H+ + Phosphate | cytosol | - | k141_1172_190 | -
DTTP cytidine 5'-phosphotransferase | Cytidine + DTTP <-> CMP + DTDP + H+ | cytosol | - | k141_1243_32 | -
CMP deaminase | CMP + H2O + H+ -> Ammonium + UMP | cytosol | 3.5.4.12 | k141_1125_164 or k141_1339_2 | -
CTP synthase  NH3 | ATP + Ammonium + UTP -> ADP + CTP + 2 H+ + Phosphate | cytosol | 6.3.4.2 | k141_306_67 | -
Cytidine kinase (ATP) | ATP + Cytidine -> ADP + CMP + H+ | cytosol | - | k141_1243_32 | -
Cytidine kinase (GTP) | Cytidine + GTP -> CMP + GDP + H+ | cytosol | - | k141_1243_32 | -
Cytidylate kinase (dCMP,dGTP) | Cytidine + DGTP <-> CMP + DGDP + H+ | cytosol | - | k141_1243_32 | -
DATP cytidine 5'-phosphotransferase | Cytidine + DATP -> CMP + DADP + H+ | cytosol | - | k141_1243_32 | -
Deoxyadenosine kinase | ATP + Deoxyadenosine -> ADP + DAMP + H+ | cytosol | - | k141_306_38 | -
DATP uridine 5'-phosphotransferase | DATP + Uridine -> DADP + UMP + H+ | cytosol | - | k141_1243_32 | -
DCTP cytidine 5'-phosphotransferase | Cytidine + DCTP -> CMP + DCDP + H+ | cytosol | - | k141_1243_32 | -
ATP deoxyguanosine 5'-phosphotransferase | ATP + Deoxyguanosine -> ADP + DGMP + H+ | cytosol | - | k141_306_38 | -
DGTP uridine 5'-phosphotransferase | DGTP + Uridine -> DGDP + UMP + H+ | cytosol | - | k141_1243_32 | -
Dihydoorotic acid dehydrogenase NAD | (S)-Dihydroorotate + Nicotinamide adenine dinucleotide -> H+ + Nicotinamide adenine dinucleotide - reduced + Orotate | cytosol | - | k141_1172_43 or (k141_1172_184 and k141_1172_185) | -
Deoxyribokinase | ATP + Deoxyribose -> 2-Deoxy-D-ribose 5-phosphate + ADP + H+ | cytosol | - | k141_345_2 | -
DTTP uridine 5'-phosphotransferase | DTTP + Uridine -> DTDP + UMP + H+ | cytosol | - | k141_1243_32 | -
DUTP cytidine 5'-phosphotransferase | Cytidine + DUTP -> CMP + DUDP + H+ | cytosol | - | k141_1243_32 | -
DUTP uridine 5'-phosphotransferase | DUTP + Uridine -> DUDP + UMP + H+ | cytosol | - | k141_1243_32 | -
Glutamyl-tRNA synthetase | ATP + L-Glutamate + TRNA (Glu) -> AMP + L-Glutamyl-tRNA(Glu) + Diphosphate | cytosol | - | k141_1125_51 | -
5-Methylcytosine aminohydrolase | 5-Methylcytosine + H2O + H+ -> Ammonium + Thymine | cytosol | 3.5.4.1 | k141_1279_35 | -
Nucleoside triphosphate pyrophosphorylase (ditp) | DITP(4-) + H2O -> DIMP C10H12N4O7P + Diphosphate + H+ | cytosol | - | k141_1144_368 | -
Nucleoside triphosphate pyrophosphorylase (xtp) | H2O + XTP -> Diphosphate + Xanthosine 5'-phosphate + H+ | cytosol | - | k141_1144_368 | -
Nucleoside triphosphate pyrophosphorylase (dgtp) | DGTP + H2O -> DGMP + Diphosphate + H+ | cytosol | - | k141_1144_368 | -
Nucleoside triphosphate pyrophosphorylase (gtp) | GTP + H2O -> GMP + Diphosphate + H+ | cytosol | - | k141_1144_368 | -
Nucleoside triphosphate pyrophosphorylase (utp) | H2O + UTP -> Diphosphate + UMP + H+ | cytosol | - | k141_1144_368 | -
Nucleoside triphosphate pyrophosphorylase (itp) | H2O + ITP -> IMP + Diphosphate + H+ | cytosol | - | k141_1144_368 | -
Purine-nucleoside phosphorylase (Adenosine) | Adenosine + Phosphate <-> Adenine + Alpha-D-Ribose 1-phosphate | cytosol | - | k141_923_23 | -
Purine-nucleoside phosphorylase (Deoxyadenosine) | Deoxyadenosine + Phosphate <-> 2-Deoxy-D-ribose 1-phosphate + Adenine | cytosol | - | k141_923_23 | -
Deoxyuridine phosphorylase | Deoxyuridine + Phosphate <-> 2-Deoxy-D-ribose 1-phosphate + Uracil | cytosol | - | k141_923_23 | -
Purine-nucleoside phosphorylase (Deoxyguanosine) | Deoxyguanosine + Phosphate <-> 2-Deoxy-D-ribose 1-phosphate + Guanine | cytosol | - | k141_923_23 | -
Purine-nucleoside phosphorylase (Deoxyinosine) | Deoxyinosine + Phosphate <-> 2-Deoxy-D-ribose 1-phosphate + Hypoxanthine | cytosol | - | k141_923_23 | -
Purine-nucleoside phosphorylase (Inosine) | Inosine + Phosphate <-> Hypoxanthine + Alpha-D-Ribose 1-phosphate | cytosol | - | k141_923_23 | -
Purine-nucleoside phosphorylase (Xanthosine) | Phosphate + Xanthosine <-> Alpha-D-Ribose 1-phosphate + Xanthine | cytosol | - | k141_923_23 | -
Purine-nucleoside phosphorylase (Guanosine) | Guanosine + Phosphate -> Guanine + Alpha-D-Ribose 1-phosphate | cytosol | - | k141_923_23 | -
Thymidine kinase (ATP:thymidine) | ATP + Thymidine -> ADP + DTMP + H+ | cytosol | - | k141_1004_26 | -
UTP cytidine 5'-phosphotransferase | Cytidine + UTP -> CMP + UDP + H+ | cytosol | - | k141_1243_32 | -
DCTP uridine 5'-phosphotransferase | DCTP + Uridine -> DCDP + UMP + H+ | cytosol | - | k141_1243_32 | -
UTP uridine 5'-phosphotransferase | Uridine + UTP -> UDP + UMP + H+ | cytosol | - | k141_1243_32 | -
Uridine kinase (ATP:Uridine) | ATP + Uridine -> ADP + UMP + H+ | cytosol | - | k141_1243_32 | -
Uridine kinase (GTP:Uridine) | GTP + Uridine -> GDP + UMP + H+ | cytosol | - | k141_1243_32 | -
Uridine kinase (ITP:Uridine) | ITP + Uridine -> IDP + UMP + H+ | cytosol | - | k141_1243_32 | -
ITP cytidine 5'-phosphotransferase | Cytidine + ITP -> CMP + IDP + H+ | cytosol | - | k141_959_43 | -
Deoxyuridine kinase (ATP:Deoxyuridine) | ATP + Deoxyuridine -> ADP + DUMP + H+ | cytosol | - | k141_1004_26 | -
5'-nucleotidase (dUMP) | DUMP + H2O -> Deoxyuridine + Phosphate | cytosol | - | k141_1004_26 or k141_951_96 | -

Genes: k141_951_89, k141_346_21, k141_346_22, k141_1172_190, k141_1243_32, k141_1125_164, k141_1339_2, k141_306_67, k141_306_38, k141_1172_43, k141_1172_184, k141_1172_185, k141_345_2, k141_1004_26, k141_923_23, k141_1125_51, k141_1279_35, k141_951_96, k141_1144_368, k141_959_43

Subsystem: Nucleotide Metabolism